One subsystem of iMM904 (cselig/COBRApy_tools), a genome-scale metabolic model of Saccharomyces cerevisiae S288C: 49 reactions and 32 genes.

- Ergosta 5 7 22 24 28 tetraen 3beta ol + H + Nicotinamide adenine dinucleotide phosphate reduced => Ergosterol + NADP+ in the endoplasmic_Reticulum. C s24 sterol reductase endoplamic reticular (EC 1.3.1.71), encoded by ERG4 [YGL012W].
- 0.01 episterol ester yeast specific + H2O => 0.01 episterol + H + 0.02 Hexadecanoate n C160 + 0.655 Hexadecenoate n C161 + 0.01 hexacosanoate n C260 + 0.03 octadecanoate n C180 + 0.27 octadecenoate n C181 + 0.015 tetradecanoate n C140 in the extra_organism. episterol ester hydrolase yeast specific extracellular, encoded by YEH2 [YLR020C].
- 0.01 ergosterol ester yeast specific + H2O => 0.01 Ergosterol + H + 0.02 Hexadecanoate n C160 + 0.655 Hexadecenoate n C161 + 0.01 hexacosanoate n C260 + 0.03 octadecanoate n C180 + 0.27 octadecenoate n C181 + 0.015 tetradecanoate n C140 in the extra_organism. ergosterol ester hydrolase yeast specific extracellular, encoded by YEH2 [YLR020C].
- 0.01 fecosterol ester yeast specific + H2O => 0.01 fecosterol + H + 0.02 Hexadecanoate n C160 + 0.655 Hexadecenoate n C161 + 0.01 hexacosanoate n C260 + 0.03 octadecanoate n C180 + 0.27 octadecenoate n C181 + 0.015 tetradecanoate n C140 in the extra_organism. fecosterol ester hydrolase yeast specific extracellular, encoded by YEH2 [YLR020C].
- CoA + R Mevalonate + 2 NADP+ <=> 2 H + Hydroxymethylglutaryl CoA + 2 Nicotinamide adenine dinucleotide phosphate reduced in the cytosol. Hydroxymethylglutaryl CoA reductase (EC 1.1.1.34), encoded by HMG2 [YLR450W] or HMG1 [YML075C].
- CoA + H + Hydroxymethylglutaryl CoA <=> Acetoacetyl CoA + Acetyl CoA + H2O in the cytosol. Hydroxymethylglutaryl CoA synthase (EC 4.1.3.5), encoded by ERG13 [YML126C].
- CoA + H + Hydroxymethylglutaryl CoA <=> Acetoacetyl CoA + Acetyl CoA + H2O in the mitochondria. Hydroxymethylglutaryl CoA synthase mitochondrial (EC 4.1.3.5), encoded by ERG13 [YML126C].
- H2O + 0.01 lanosterol ester yeast specific => H + 0.02 Hexadecanoate n C160 + 0.655 Hexadecenoate n C161 + 0.01 hexacosanoate n C260 + 0.01 Lanosterol + 0.03 octadecanoate n C180 + 0.27 octadecenoate n C181 + 0.015 tetradecanoate n C140 in the extra_organism. lanosterol ester hydrolase yeast specific extracellular, encoded by YEH2 [YLR020C].
- S Squalene 2 3 epoxide => Lanosterol in the cytosol. lanosterol synthase (EC 5.4.99.7), encoded by ERG7 [YHR072W].
- 0.655 Hexadecenoyl CoA n C161CoA + 0.01 Hexacosanoyl CoA n C260CoA + 0.01 Lanosterol + 0.27 Octadecenoyl CoA n C181CoA + 0.02 Palmitoyl CoA n C160CoA + 0.03 Stearoyl CoA n C180CoA + 0.015 Tetradecanoyl CoA n C140CoA => CoA + 0.01 lanosterol ester yeast specific in the cytosol. Acyl CoAlanosterol acyltransferase yeast specific, encoded by ARE1 [YCR048W].
- H2O + 0.01 lanosterol ester yeast specific => H + 0.02 Hexadecanoate n C160 + 0.655 Hexadecenoate n C161 + 0.01 hexacosanoate n C260 + 0.01 Lanosterol + 0.03 octadecanoate n C180 + 0.27 octadecenoate n C181 + 0.015 tetradecanoate n C140 in the cytosol. lanosterol ester hydrolase yeast specific, encoded by TGL1 [YKL140W] or YEH1 [YLL012W].
- 2 H + Lanosterol + 3 Nicotinamide adenine dinucleotide phosphate reduced + 3 O2 => 4 4 dimethylcholesta 8 14 24 trienol + Formate + 4 H2O + 3 NADP+ in the cytosol. cytochrome P450 lanosterol 14 alpha demethylase NADP (EC 1.14.14.1), encoded by ERG11 [YHR007C] and NCP1 [YHR042W].
- 4 4 dimethylcholesta 8 14 24 trienol + H + Nicotinamide adenine dinucleotide phosphate reduced => 4 4 dimethylzymosterol + NADP+ in the cytosol. C 14 sterol reductase, encoded by ERG24 [YNL280C].
- 4 4 dimethylzymosterol + 3 H + 3 Nicotinamide adenine dinucleotide phosphate reduced + 3 O2 => 4 Methylzymosterol intermediate 1 + 4 H2O + 3 NADP+ in the cytosol. C 4 sterol methyl oxidase 4 4 dimethylzymosterol, encoded by ERG25 [YGR060W].
- 4 Methylzymosterol intermediate 1 + NAD+ => 4 Methylzymosterol intermediate 2 + CO2 + H + Nicotinamide adenine dinucleotide reduced in the cytosol. C 3 sterol dehydrogenase 4 methylzymosterol (EC 5.3.3.1), encoded by ERG26 [YGL001C].
- 4 Methylzymosterol intermediate 2 + H + Nicotinamide adenine dinucleotide phosphate reduced => 4 methylzymosterol + NADP+ in the cytosol. C 3 sterol keto reductase 4 methylzymosterol (EC 1.1.1.270), encoded by ERG27 [YLR100W].
- 4 methylzymosterol + 3 H + 3 Nicotinamide adenine dinucleotide phosphate reduced + 3 O2 => 4 H2O + 3 NADP+ + zymosterol intermediate 1 in the cytosol. C 4 sterol methyl oxidase 4 methylzymosterol, encoded by ERG25 [YGR060W].
- NAD+ + zymosterol intermediate 1 => CO2 + H + Nicotinamide adenine dinucleotide reduced + zymosterol intermediate 2 in the cytosol. C 3 sterol dehydrogenase zymosterol (EC 5.3.3.1), encoded by ERG26 [YGL001C].
- H + Nicotinamide adenine dinucleotide phosphate reduced + zymosterol intermediate 2 => NADP+ + zymosterol in the cytosol. C 3 sterol keto reductase zymosterol, encoded by ERG27 [YLR100W].
- S Adenosyl L methionine + O2 + zymosterol => S Adenosyl L homocysteine + Ergosta 5 7 22 24 28 tetraen 3beta ol + H + 2 H2O in the cytosol. cholestenol delta isomerase lumped reaction (EC 5.3.3.5), no gene assigned.
- S Adenosyl L methionine + zymosterol => S Adenosyl L homocysteine + fecosterol + H in the cytosol. S adenosyl methionine delta 24 sterol c methyltransferase (EC 2.1.1.41), encoded by ERG6 [YML008C].
- fecosterol => episterol in the cytosol. C 8 sterol isomerase, encoded by ERG2 [YMR202W].
- episterol + H + Nicotinamide adenine dinucleotide phosphate reduced + O2 => ergosta 5 7 24 28 trienol + 2 H2O + NADP+ in the cytosol. C 5 sterol desaturase, encoded by ERG3 [YLR056W].
- ergosta 5 7 24 28 trienol + H + Nicotinamide adenine dinucleotide phosphate reduced + O2 => Ergosta 5 7 22 24 28 tetraen 3beta ol + 2 H2O + NADP+ in the cytosol. C 22 sterol desaturase NADP, encoded by ERG5 [YMR015C] and NCP1 [YHR042W].
- ergosta 5 7 24 28 trienol + H + Nicotinamide adenine dinucleotide reduced + O2 => Ergosta 5 7 22 24 28 tetraen 3beta ol + 2 H2O + NAD+ in the cytosol. C 22 sterol desaturase NAD, encoded by (CBR1 [YIL043C] and CYB5 [YNL111C] and ERG5 [YMR015C]) or (CYB5 [YNL111C] and ERG5 [YMR015C] and MCR1 [YKL150W]).
- 0.01 episterol + 0.655 Hexadecenoyl CoA n C161CoA + 0.01 Hexacosanoyl CoA n C260CoA + 0.27 Octadecenoyl CoA n C181CoA + 0.02 Palmitoyl CoA n C160CoA + 0.03 Stearoyl CoA n C180CoA + 0.015 Tetradecanoyl CoA n C140CoA => CoA + 0.01 episterol ester yeast specific in the cytosol. Acyl CoAepisterol acyltransferase yeast specific, encoded by ARE1 [YCR048W].
- 0.01 episterol ester yeast specific + H2O => 0.01 episterol + H + 0.02 Hexadecanoate n C160 + 0.655 Hexadecenoate n C161 + 0.01 hexacosanoate n C260 + 0.03 octadecanoate n C180 + 0.27 octadecenoate n C181 + 0.015 tetradecanoate n C140 in the cytosol. episterol ester hydrolase yeast specific, encoded by YEH1 [YLL012W] or TGL1 [YKL140W].
- 0.01 fecosterol + 0.655 Hexadecenoyl CoA n C161CoA + 0.01 Hexacosanoyl CoA n C260CoA + 0.27 Octadecenoyl CoA n C181CoA + 0.02 Palmitoyl CoA n C160CoA + 0.03 Stearoyl CoA n C180CoA + 0.015 Tetradecanoyl CoA n C140CoA => CoA + 0.01 fecosterol ester yeast specific in the cytosol. Acyl CoAfecosterol acyltransferase yeast specific, encoded by ARE1 [YCR048W].
- 0.01 fecosterol ester yeast specific + H2O => 0.01 fecosterol + H + 0.02 Hexadecanoate n C160 + 0.655 Hexadecenoate n C161 + 0.01 hexacosanoate n C260 + 0.03 octadecanoate n C180 + 0.27 octadecenoate n C181 + 0.015 tetradecanoate n C140 in the cytosol. fecosterol ester hydrolase yeast specific, encoded by TGL1 [YKL140W] or YEH1 [YLL012W].
- 0.655 Hexadecenoyl CoA n C161CoA + 0.01 Hexacosanoyl CoA n C260CoA + 0.27 Octadecenoyl CoA n C181CoA + 0.02 Palmitoyl CoA n C160CoA + 0.03 Stearoyl CoA n C180CoA + 0.015 Tetradecanoyl CoA n C140CoA + 0.01 zymosterol => CoA + 0.01 zymosterol ester yeast specific in the cytosol. Acyl CoAzymosterol acyltransferase yeast specific, encoded by ARE1 [YCR048W].
- H2O + 0.01 zymosterol ester yeast specific => H + 0.02 Hexadecanoate n C160 + 0.655 Hexadecenoate n C161 + 0.01 hexacosanoate n C260 + 0.03 octadecanoate n C180 + 0.27 octadecenoate n C181 + 0.015 tetradecanoate n C140 + 0.01 zymosterol in the cytosol. zymosterol ester hydrolase yeast specific, encoded by TGL1 [YKL140W] or YEH1 [YLL012W].
- 2 H + Lanosterol + 3 Nicotinamide adenine dinucleotide reduced + 3 O2 => 4 4 dimethylcholesta 8 14 24 trienol + Formate + 4 H2O + 3 NAD+ in the cytosol. cytochrome P450 lanosterol 14 alpha demethylase NAD (EC 1.14.14.1), encoded by (CYB5 [YNL111C] and ERG11 [YHR007C] and MCR1 [YKL150W]) or (CBR1 [YIL043C] and CYB5 [YNL111C] and ERG11 [YHR007C]).
- ATP + R Mevalonate => R 5 Phosphomevalonate + ADP + H in the cytosol. mevalonate kinase atp (EC 2.7.1.36), encoded by ERG12 [YMR208W].
- R 5 Phosphomevalonate + ATP => R 5 Diphosphomevalonate + ADP in the cytosol. phosphomevalonate kinase (EC 2.7.4.2), encoded by ERG8 [YMR220W].
- R 5 Diphosphomevalonate + ATP => ADP + CO2 + Isopentenyl diphosphate + Phosphate in the cytosol. diphosphomevalonate decarboxylase (EC 4.1.1.33), encoded by MVD1 [YNR043W].
- Dimethylallyl diphosphate + Isopentenyl diphosphate => Geranyl diphosphate + Diphosphate in the cytosol. dimethylallyltranstransferase (EC 2.5.1.1), encoded by ERG20 [YJL167W].
- Geranyl diphosphate + Isopentenyl diphosphate => Farnesyl diphosphate + Diphosphate in the cytosol. geranyltranstransferase (EC 2.5.1.10), encoded by ERG20 [YJL167W].
- Farnesyl diphosphate + Isopentenyl diphosphate => Geranylgeranyl diphosphate + Diphosphate in the cytosol. farnesyltranstransferase (EC 2.5.1.29), encoded by BTS1 [YPL069C].
- 2 Farnesyl diphosphate + H + Nicotinamide adenine dinucleotide phosphate reduced => NADP+ + 2 Diphosphate + Squalene in the cytosol. Squalene synthase (EC 2.5.1.21), encoded by ERG9 [YHR190W].
- Isopentenyl diphosphate <=> Dimethylallyl diphosphate in the cytosol. isopentenyl diphosphate D isomerase (EC 5.3.3.2), encoded by IDI1 [YPL117C].
- CTP + R Mevalonate => R 5 Phosphomevalonate + CDP + H in the cytosol. mevalonate kinase ctp (EC 2.7.1.36), encoded by ERG12 [YMR208W].
- GTP + R Mevalonate => R 5 Phosphomevalonate + GDP + H in the cytosol. mevalonate kinase gtp (EC 2.7.1.36), encoded by ERG12 [YMR208W].
- R Mevalonate + UTP => R 5 Phosphomevalonate + H + UDP in the cytosol. mevalonate kinase utp (EC 2.7.1.36), encoded by ERG12 [YMR208W].
- H + Nicotinamide adenine dinucleotide phosphate reduced + O2 + Squalene => S Squalene 2 3 epoxide + H2O + NADP+ in the endoplasmic_Reticulum. Squalene epoxidase endoplasmic reticular NADP (EC 1.14.99.7), encoded by ERG1 [YGR175C] and NCP1 [YHR042W].
- H + Nicotinamide adenine dinucleotide reduced + O2 + Squalene => S Squalene 2 3 epoxide + H2O + NAD+ in the endoplasmic_Reticulum. Squalene epoxidase endoplasmic reticular NAD (EC 1.14.99.7), encoded by (CBR1 [YIL043C] and CYB5 [YNL111C] and ERG1 [YGR175C]) or (CYB5 [YNL111C] and ERG1 [YGR175C] and MCR1 [YKL150W]).
- H2O + 0.01 zymosterol ester yeast specific => H + 0.02 Hexadecanoate n C160 + 0.655 Hexadecenoate n C161 + 0.01 hexacosanoate n C260 + 0.03 octadecanoate n C180 + 0.27 octadecenoate n C181 + 0.015 tetradecanoate n C140 + 0.01 zymosterol in the extra_organism. zymosterol ester hydrolase yeast specific extracellular, encoded by YEH2 [YLR020C].
- 0.01 Ergosterol + 0.655 Hexadecenoyl CoA n C161CoA + 0.01 Hexacosanoyl CoA n C260CoA + 0.27 Octadecenoyl CoA n C181CoA + 0.02 Palmitoyl CoA n C160CoA + 0.03 Stearoyl CoA n C180CoA + 0.015 Tetradecanoyl CoA n C140CoA => CoA + 0.01 ergosterol ester yeast specific in the cytosol. Acyl CoAergosterol acyltransferase yeast specific, encoded by ARE1 [YCR048W] or ARE2 [YNR019W].
- 0.01 ergosterol ester yeast specific + H2O => 0.01 Ergosterol + H + 0.02 Hexadecanoate n C160 + 0.655 Hexadecenoate n C161 + 0.01 hexacosanoate n C260 + 0.03 octadecanoate n C180 + 0.27 octadecenoate n C181 + 0.015 tetradecanoate n C140 in the cytosol. ergosterol ester hydrolase yeast specific, encoded by TGL1 [YKL140W] or YEH1 [YLL012W].
- Ergosterol + UDPglucose => ergosterol 3 beta D glucoside + H + UDP in the cytosol. UDP glucoseergosterol glucosyltransferase (EC 2.4.1.173), encoded by ATG26 [YLR189C].

Genes: ERG24, ERG5, NCP1, CBR1, CYB5, MCR1, ERG4, ERG26, ERG27, ERG25, ERG3, ERG2, ERG20, MVD1, ARE1, YEH1, TGL1, YEH2, ARE2, ATG26, BTS1, HMG2, HMG1, ERG13, IDI1, ERG11, ERG7, ERG12, ERG8, ERG6, ERG1, ERG9

Subsystem: Sterol Metabolism